Reactions with no subsystem in Dorea formicigenerans ATCC 27755 (part 1 of 2)
Subsystem of Generated by homology with MetaCyc database (JunGeng/Microbiota-D3), a genome-scale metabolic model of Dorea formicigenerans ATCC 27755. It holds 225 reactions and 248 genes.

1. hydroxylamine reductase (HYDROXYLAMINE-REDUCTASE-RXN), EC 1.7.99.1
   A(H2) + hydroxylamine + H+ => ammonium + an oxidized electron carrier + H2O  (system)
   Genes: hcp [WP_005330935.1]

2. galactoside-arabinose galactohydrolase (RXN0-7219)
   3-O-beta-D-galactopyranosyl-D-arabinose + H2O => aldehydo-D-arabinose + beta-D-galactopyranose  (system)
   Genes: NQ560_RS05400 [WP_040015191.1]

3. glyoxalase III (RXN0-7173)
   glyoxal + H2O => glycolate + H+  (system)
   Genes: NQ560_RS09320 [WP_005331330.1]

4. tRNA (5-methoxycarbonylmethoxyuridine)-ribose methyltransferase (RXN0-7168)
   5-methoxycarbonylmethoxyU34-tRNA + S-Adenosyl-L-methionine => S-adenosyl-L-homocysteine + H+ + a 5-(methoxycarbonylmethoxy)-2'-O-methyluridine34 in tRNA  (system)
   Genes: NQ560_RS00605 [WP_005331883.1]

5. tRNA threonylcarbamoyladenosine dehydratase (RXN0-7115)
   ATP + N6-L-threonylcarbamoyladenine37-tRNAs => ADP + Cyclic-N6-threonylcarbamoyl-A37-tRNAs + H+ + phosphate  (system)
   Genes: NQ560_RS13655 [WP_005333123.1]

6. tRNA m6t6A37 methyltransferase (RXN0-7114)
   N6-L-threonylcarbamoyladenine37-tRNAs + S-Adenosyl-L-methionine => S-adenosyl-L-homocysteine + N6-met-threonylcarbamoyl-A37-tRNAs + H+  (system)
   Genes: tsaA [WP_081445639.1]

7. protein-lysine deacetylase (RXN0-7078)
   CPD3O-0 + NAD+ + H2O => 2''-O-acetyl-ADP-ribose + nicotinamide + Protein-L-lysine  (system)
   Genes: NQ560_RS13465 [WP_005333211.1]

8. 2''-O-acetyl-ADP-ribose deacetylase (RXN0-7013)
   2''-O-acetyl-ADP-ribose + H2O => acetate + ADP-D-ribose + H+  (system)
   Genes: NQ560_RS01565 [WP_005332476.1]
   Evidence: PMID 21257746

9. 23S rRNA m7G2069 methyltransferase (RXN0-6950), EC 2.1.1.264
   23S-rRNA-guanine-2069 + S-Adenosyl-L-methionine => 23S-rRNA-N7-methylguanine-2069 + S-adenosyl-L-homocysteine  (system)
   Genes: NQ560_RS00880 [WP_040015381.1]

10. (S)-NADHX dehydratase (RXN0-6727), EC 4.2.1.136
   ADP + (S)-NADHX => AMP + NADH + H+ + phosphate  (system)
   Genes: NQ560_RS07960 [WP_005332621.1]
   Evidence: PMID 21994945

11. inosine triphosphate pyrophosphatase (RXN0-6382), EC 3.6.1.66, 3.6.1.9
   ITP + H2O => IMP + diphosphate + H+  (system)
   Genes: rdgB [WP_005331974.1]

12. GTPase;GTP triphosphatase;GTP phosphatase;GTP phosphohydrolase;GTPase, ribosome-stimulated (RXN0-5462), EC 3.6.5.1, 3.6.5.2, 3.6.5.3, 3.6.5.4, 3.6.5.5, 3.6.5.6, 3.6.1.15
   GTP + H2O => GDP + H+ + phosphate  (system)
   Genes: NQ560_RS08515 [WP_005330235.1] or der [WP_005331138.1] or typA [WP_005331348.1] or tuf [WP_005331928.1] or selB [WP_005332409.1] or era [WP_005334279.1] or rsgA [WP_005334338.1] or lepA [WP_005334431.1] or hflX [WP_005334515.1] or NQ560_RS02795 [WP_005335981.1]

13. L-glyceraldehyde 3-phosphate reductase (RXN0-5410)
   L-glyceraldehyde 3-phosphate + NADPH + H+ => sn-glycerol 3-phosphate + NADP+  (system)
   Genes: WP_005335385.1

14. beta-galactosidase (RXN0-5363)
   alpha-lactose <=> allolactose  (system)
   Genes: NQ560_RS05400 [WP_040015191.1]

15. allothreonine acetaldehyde-lyase (glycine-forming) (RXN0-5234)
   ALLO-THR => acetaldehyde + glycine  (system)
   Genes: glyA [WP_005331643.1] or NQ560_RS00190 [WP_040015547.1]

16. Ap3A synthetase (RXN0-5209)
   ADP + ATP + H+ => bis(5'-adenosyl) triphosphate + diphosphate  (system)
   Genes: lysS [WP_005330831.1]

17. Ap4A synthetase (RXN0-5208)
   2 ATP + H+ => bis(5'-adenosyl) tetraphosphate + diphosphate  (system)
   Genes: lysS [WP_005330831.1]

18. 4-nitrobenzaldehyde reductase (RXN0-5141), EC 1.1.1.91
   4-nitrobenzaldehyde + NADPH + H+ => 4-nitrobenzyl alcohol + NADP+  (system)
   Genes: NQ560_RS06750 [WP_040015473.1]

19. dTTP pyrophosphatase;dTTP pyrophosphohydrolase (RXN0-5107), EC 3.6.1.9
   dTTP + H2O => diphosphate + H+ + dTMP  (system)
   Genes: NQ560_RS08345 [WP_005330316.1]

20. p-aminobenzoylglutamate hydrolase;p-aminobenzoyl-glutamate hydrolase (RXN0-5040)
   N-(4-aminobenzoyl)-L-glutamate + H2O => L-glutamate + 4-aminobenzoate  (system)
   Genes: NQ560_RS14450 [WP_005335138.1] or NQ560_RS14440 [WP_005335142.1]

21. NADH pyrophosphatase (RXN0-4401), EC 3.6.1.22
   NADH + H2O => AMP + reduced beta-nicotinamide D-ribonucleotide + 2 H+  (system)
   Genes: nudC [WP_040015319.1]

22. c-di-GMP phosphodiesterase;cyclic di-GMP phosphodiesterase (RXN0-4181), EC 3.1.4.52
   cyclic di-3',5'-guanylate + H2O => 5'-phosphoguanylyl(3'rarr5')guanosine + H+  (system)
   Genes: NQ560_RS13580 [WP_005333150.1]

23. 1-deoxy-D-xylulose kinase (RXN0-382)
   ATP + 1-deoxy-D-xylulose => ADP + 1-deoxy-D-xylulose 5-phosphate + H+  (system)
   Genes: xylB [WP_005331948.1]

24. protein-(glutamine-N5) methyltransferase (RXN-14992), EC 2.1.1.297
   -Gln- + S-Adenosyl-L-methionine => S-adenosyl-L-homocysteine + H+ + N(5)-methyl-L-glutamine residue  (system)
   Genes: prmC [WP_005334392.1]

25. isoaspartyl dipeptidase;isoaspartyl dipeptide hydrolase (RXN0-3241), EC 3.4.19.5
   CPD-12991 + H2O => Amino-Acids-20 + L-aspartate  (system)
   Genes: iadA [WP_040015288.1]
   Evidence: PMID 7876157, 4880759

26. L-aspartate oxidase (RXN-9772)
   fumarate + L-aspartate => 2-iminosuccinate + H+ + succinate  (system)
   Genes: NQ560_RS07855 [WP_005332656.1]

27. aspartatemdashtRNAAsx ligase (6.1.1.23-RXN), EC 6.1.1.23
   ASX-tRNAs + ATP + L-aspartate => AMP + ASPARTYL-ASX-TRNAS + diphosphate  (system)
   Genes: aspS [WP_005330626.1]

28. serine endoprotease (RXN0-3182)
   General-Protein-Substrates + H2O => 2 H+ + 2 C-terminal proteinogenic amino-acid residue  (system)
   Genes: NQ560_RS06075 [WP_005331644.1]

29. fructose-6-phosphate aldolase (RXN0-313)
   beta-D-fructofuranose 6-phosphate <=> dihydroxyacetone + D-glyceraldehyde 3-phosphate  (system)
   Genes: fsa [WP_005335290.1]

30. cysteine sulfinate desulfinase (RXN0-279)
   3-sulfino-L-alanine + H2O => L-alanine + H+ + sulfite  (system)
   Genes: WP_005332407.1

31. uracil-DNA glycosylase (RXN0-2584), EC 3.2.2.27
   2'-deoxyuridine in DNA + H2O => DNA with removed adenine mismatch leaving an AP site + uracil  (system)
   Genes: NQ560_RS11540 [WP_005334523.1]

32. xanthosine triphosphate pyrophosphatase (RXN0-1603), EC 3.6.1.66
   H2O + XTP => diphosphate + H+ + XMP  (system)
   Genes: rdgB [WP_005331974.1]

33. xanthosine-5'-phosphate:ammonia ligase (AMP-forming) (GMP-SYN-NH3-RXN)
   ammonium + ATP + XMP => AMP + GMP + diphosphate + 2 H+  (system)
   Genes: guaA [WP_005333345.1]

34. deoxyinosine triphosphate pyrophosphatase (RXN0-1602), EC 3.6.1.66
   dITP + H2O => dIMP + diphosphate + H+  (system)
   Genes: rdgB [WP_005331974.1]

35. dGTP triphosphohydrolase (DGTPTRIPHYDRO-RXN), EC 3.1.5.1
   dGTP + H2O => 2'-deoxyguanosine + triphosphate + H+  (system)
   Genes: NQ560_RS00560 [WP_005331867.1]

36. flavin transferase (RXN-14461), EC 2.7.1.180
   FAD + -Thr- => AMP + Protein-flavinated-threonines  (system)
   Genes: NQ560_RS13745 [WP_005330874.1] or NQ560_RS07295 [WP_052302920.1]
   Evidence: PMID 23558683

37. maltoheptaose glucosidase (RXN-14283), EC 3.2.1.20
   maltoheptaose + H2O => D-Glucose + maltohexaose  (system)
   Genes: NQ560_RS14240 [WP_005335268.1]

38. transport and phosphorylation of D-glucopyranose;transport and phosphorylation of D-glucose;D-glucopyranose PTS permease (TRANS-RXN-157), EC 2.7.1.199
   D-Glucose + Hpr-pi-phospho-L-histidines => D-glucose-6-phosphate + -His-  (system)
   Genes: NQ560_RS11000 [WP_005334318.1]

39. maltohexaose glucosidase (RXN-14282), EC 3.2.1.20
   maltohexaose + H2O => D-Glucose + maltopentaose  (system)
   Genes: NQ560_RS14240 [WP_005335268.1]

40. maltopentaose glucosidase (RXN-14281), EC 3.2.1.20
   maltopentaose + H2O => D-Glucose + maltotetraose  (system)
   Genes: NQ560_RS14240 [WP_005335268.1]

41. AMP kinase (GTP) (RXN-14074), EC 2.7.4.4
   AMP + GTP => ADP + GDP  (system)
   Genes: NQ560_RS01885 [WP_005332354.1]
   Evidence: PMID 8650159

42. carbapenemase;beta-lactamase;PSE-4 beta-lactamase;penicillinase (BETA-LACTAMASE-RXN), EC 3.5.2.6
   Beta-Lactams + H2O => CPD-8550 + H+  (system)
   Genes: NQ560_RS08280 [WP_005332500.1]

43. ATPase;ATP phosphatase;ATP triphosphatase (ATPASE-RXN), EC 3.6.1.15, 3.6.1.3
   ATP + H2O => ADP + H+ + phosphate  (system)
   Genes: ychF [WP_005334323.1]

44. phosphinothricin N-acetyltransferase (RXN-9382), EC 2.3.1.183
   acetyl-CoA + L-phosphinothricin => coenzyme A + N-acetylphosphinothricin + H+  (system)
   Genes: NQ560_RS13460 [WP_005333213.1]

45. N-acetylhexosamine kinase (RXN-9297), EC 2.7.1.162
   ATP + N-acetyl-D-hexosamines <=> ADP + N-acetyl-a-D-hexosamine-1-phosphates + H+  (system)
   Genes: NQ560_RS11770 [WP_005334623.1]

46. NADPHX epimerase (RXN-13142), EC 5.1.99.6
   (R)-NADPHX => (S)-NADPHX  (system)
   Genes: NQ560_RS07960 [WP_005332621.1]
   Evidence: PMID 21994945

47. (S)-NADPHX dehydratase (RXN-13141), EC 4.2.1.136
   ADP + (S)-NADPHX => AMP + NADPH + H+ + phosphate  (system)
   Genes: NQ560_RS07960 [WP_005332621.1]
   Evidence: PMID 21994945

48. 2-acylglycerophosphoethanolamine acyltransferase (ACYLGPEACYLTRANS-RXN), EC 2.3.1.40
   2-ACYL-GPE + Acyl-[acyl-carrier protein] <=> Acyl carrier protein + L-1-PHOSPHATIDYL-ETHANOLAMINE  (system)
   Genes: NQ560_RS10040 [WP_005333932.1]

49. acyl-ACP synthetase (RXN-5741), EC 6.2.1.47
   Acyl carrier protein + ATP + octanoate => AMP + Octanoyl-ACP + diphosphate  (system)
   Genes: NQ560_RS10040 [WP_005333932.1]

50. acyl-ACP synthetase (RXN0-5513)
   Acyl carrier protein + ATP + CPD66-39 => AMP + diphosphate + Saturated-Fatty-Acyl-ACPs  (system)
   Genes: NQ560_RS10040 [WP_005333932.1]

51. pyruvate formate lyase activating enzyme;Pfl-activating enzyme (TDCEACT-RXN), EC 1.97.1.4
   -Gly- + Reduced-flavodoxins + S-Adenosyl-L-methionine => 5'-deoxyadenosine + FMNH + -Gly(.)- + L-methionine + H+  (system)
   Genes: pflA [WP_005332673.1]

52. L-serine dehydratase;L-serine ammonia-lyase;serine deaminase;L-serine deaminase (4.3.1.17-RXN), EC 4.3.1.17
   L-serine => ammonium + pyruvate  (system)
   Genes: sdaAA [WP_005331765.1] or sdaAA [WP_005333849.1]

53. D-alanine transaminase (RXN0-5240)
   D-alanine + pyridoxal 5'-phosphate <=> pyridoxamine 5'-phosphate + pyruvate  (system)
   Genes: glyA [WP_005331643.1] or NQ560_RS00190 [WP_040015547.1]

54. carbamoyltransferase (RXN0-6435)
   ATP + carbamoyl phosphate + C-terminal L-cysteine + H2O => AMP + C-terminal S-carboxamide-L-cysteinyl residue + diphosphate + H+ + phosphate  (system)
   Genes: hypF [WP_005332975.1]

55. [HypE]-S-carboxamide dehydratase (RXN-17943)
   ATP + C-terminal S-carboxamide-L-cysteinyl residue => ADP + HypE-S-cyanate + H+ + phosphate  (system)
   Genes: hypE [WP_005332972.1]
   Evidence: PMID 15291820

56. DNA-AP site lyase (4.2.99.18-RXN), EC 4.2.99.18
   DNA containing an apurinic/apyrimidinic site => 3-terminal-unsaturated-sugars + 5-Phospho-terminated-DNAs + H+  (system)
   Genes: NQ560_RS02305 [WP_005338846.1]

57. DNA ligase (DNA-LIGASE-NAD+-RXN), EC 6.5.1.6, 6.5.1.2
   3-Hydroxy-Terminated-DNAs + 5-Phospho-terminated-DNAs + NAD+ => AMP + DNA-N + beta-nicotinamide D-ribonucleotide + H+  (system)
   Genes: ligA [WP_040015241.1] or ligA [WP_040015507.1]

58. methionine aminopeptidase (3.4.11.18-RXN), EC 3.4.11.18
   Protein-With-N-Terminal-Met + H2O => L-methionine + N-Terminal amino acid  (system)
   Genes: map [WP_005332352.1] or map [WP_005335270.1]

59. peptide deformylase (3.5.1.88-RXN), EC 3.5.1.88
   (2S)-2-(formylamino)-4-(methylthio)butanoyl + H2O => formate + (2S)-2-ammonio-4-(methylsulfanyl)butanoyl  (system)
   Genes: def [WP_005334354.1]

60. precorrin-2 cobaltochelatase (RXN-8759), EC 4.99.1.3
   Co2+ + precorrin-2 => cobalt-precorrin-2 + 4 H+  (system)
   Genes: NQ560_RS11710 [WP_040015603.1]

61. muramoylpentapeptide carboxypeptidase;muramoyl pentapeptide carboxypeptidase (3.4.17.8-RXN), EC 3.4.17.8, 3.4.16.4
   UDP-N-acetyl-alpha-D-muramoyl-L-alanyl-gamma-D-glutamyl-meso-2,6-diaminopimeloyl-D-alanyl-D-alanine + H2O => D-alanine + UDP-N-acetylmuramoyl-L-alanyl-gamma-D-glutamyl-meso-2,6-diaminopimeloyl-D-alanine  (system)
   Genes: NQ560_RS08315 [WP_005330333.1]

62. D-alanyl-D-alanine carboxypeptidase (RXN-19256), EC 3.4.16.4
   N-acetyl-muramoyl-(L-alanyl-gamma-D-glutamyl-L-lysyl-D-alanyl-D-alanine) + H2O <=> N-acetyl-muramoyl-(L-alanyl-gamma-D-glutamyl-L-lysyl-D-alanine) + D-alanine  (system)
   Genes: NQ560_RS08315 [WP_005330333.1]

63. D-alanyl-D-alanine carboxypeptidase (RXN-19253), EC 3.4.16.4
   L-alanyl-gamma-D-glutamyl-L-lysyl-D-alanyl-D-alanine + H2O <=> L-alanyl-gamma-D-glutamyl-L-lysyl-D-alanine + D-alanine  (system)
   Genes: NQ560_RS08280 [WP_005332500.1]

64. D-alanyl-D-alanine carboxypeptidase (RXN-19249), EC 3.4.16.4
   Nalpha,Nepsilon-diacetyl-lysyl-D-alanyl-D-alanine + H2O <=> Nalpha,Nepsilon-diacetyl-lysyl-D-alanine + D-alanine + H+  (system)
   Genes: NQ560_RS08315 [WP_005330333.1] or NQ560_RS08280 [WP_005332500.1]

65. tripeptide aminopeptidase (3.4.11.4-RXN), EC 3.4.11.4
   L-amino acid tripeptide zwitterion + H2O => Amino-Acids-20 + DIPEPTIDES  (system)
   Genes: pepT [WP_005334360.1]

66. nonspecific dipeptidase (3.4.13.18-RXN), EC 3.4.13.18
   DIPEPTIDES + H2O => 2 Amino-Acids-20  (system)
   Genes: NQ560_RS07405 [WP_040015455.1]

67. lipoate-apo-GcvH protein ligase;lipoate:protein ligase (RXN0-1141), EC 6.3.1.20
   ATP + Gcv-H + (R)-lipoate => AMP + diphosphate + PROTEIN-LIPOYLLYSINE + H+  (system)
   Genes: NQ560_RS00215 [WP_005333844.1]

68. ureidoglycine aminotransferase (RXN-12221)
   2-Oxo-carboxylates + (S)-ureidoglycine <=> N-carbamoyl-2-oxoglycine + L-Amino-Acids  (system)
   Genes: NQ560_RS04045 [WP_040015238.1]
   Evidence: PMID 20565126

69. peroxiredoxin;lipid hydroperoxide peroxidase;thiol peroxidase (RXN0-5468), EC 1.11.1.15
   Alkyl-Hydro-Peroxides + Red-Thioredoxin => Alcohols + Ox-Thioredoxin + H2O  (system)
   Genes: bcp [WP_005330424.1]
   Evidence: PMID 12033427

70. biotin-ATP ligase (RXN0-7192), EC 6.3.4.15
   ATP + biotin + H+ => biotinyl-5'-adenylate + diphosphate  (system)
   Genes: NQ560_RS13920 [WP_005330820.1]

71. tRNA pseudouridine55 synthase (RXN-11839), EC 5.4.99.25
   a tRNA uridine55 => a pseudouridine55 in tRNA  (system)
   Genes: truB [WP_005331043.1]

72. 23S rRNA pseudouridine955/2504/2580 synthase (RXN-11838), EC 5.4.99.24
   23S-rRNA-uridine955-2504-2580 => 23S-rRNA-pseudouridine955-2504-2580  (system)
   Genes: NQ560_RS07440 [WP_005332838.1]

73. 23S rRNA pseudouridine1911/1915/1917 synthase (RXN-11837), EC 5.4.99.23
   23S-rRNA-uridine1911-1915-1917 => 23S-rRNA-pseudouridine1911-1915-1917  (system)
   Genes: NQ560_RS04000 [WP_005330536.1] or NQ560_RS07615 [WP_005332760.1]

74. 23S rRNA pseudouridine2604 synthase (RXN-11835), EC 5.4.99.21
   23S-rRNA-uridine2604 => 23S-rRNA-pseudouridine2604  (system)
   Genes: NQ560_RS04310 [WP_005330663.1]

75. 16S rRNA pseudouridine516 synthase (RXN-11833), EC 5.4.99.19
   16S-rRNA-uridine516 => 16S-rRNA-pseudouridine516  (system)
   Genes: NQ560_RS07420 [WP_040015454.1]

76. tyrosine kinase;tyrosine-protein kinase;protein-tyrosine kinase (2.7.10.1-RXN), EC 2.7.10.2, 2.7.12.1, 2.7.10.1
   ATP + Protein-Tyrosines => ADP + H+ + L-tyrosine-phosphate residue  (system)
   Genes: NQ560_RS02535 [WP_081445687.1]

77. bactoprenyl glucosyl transferase (2.4.1.78-RXN), EC 2.4.1.78
   UDP-alpha-D-glucose + di-trans,octa-cis-undecaprenyl phosphate => beta-D-glucosyl-1-phosphoundecaprenol + UDP  (system)
   Genes: NQ560_RS03530 [WP_040015274.1]

78. tRNA (adenine22-N1)-methyltransferase (RXN-12472), EC 2.1.1.217
   S-Adenosyl-L-methionine + an adenine22 in tRNA => S-adenosyl-L-homocysteine + H+ + N1-methyladenine22 in tRNA  (system)
   Genes: NQ560_RS09005 [WP_005331190.1]

79. tRNA (cytidine-2'-O)-ribose methyltransferase (RXN-11860), EC 2.1.1.207
   Cytidine-34-tRNAs + S-Adenosyl-L-methionine => 2-O-Methylcytidine-34-tRNAs + S-adenosyl-L-homocysteine + H+  (system)
   Genes: NQ560_RS00605 [WP_005331883.1]

80. peptidyl-tRNA hydrolase (AMINOCYL-TRNA-HYDROLASE-RXN), EC 3.1.1.29
   N-Substituted-Aminoacyl-tRNA + H2O => N-Substituted-Amino-Acids + H+ + an uncharged tRNA  (system)
   Genes: pth [WP_040015339.1]

81. tRNA (guanine37-N1)-methyltransferase;tRNA m1G37 methyltransferase (RXN-12458), EC 2.1.1.228
   Guanine37-in-tRNA + S-Adenosyl-L-methionine => S-adenosyl-L-homocysteine + H+ + an N1-methylguanine37 in tRNA  (system)
   Genes: trmD [WP_005333004.1]

82. tRNA pseudouridine38-40 synthase (TRNA-PSEUDOURIDINE-SYNTHASE-I-RXN), EC 5.4.99.12
   a tRNA uridine38-40 => a pseudouridine38-40 in tRNA  (system)
   Genes: truA [WP_005330545.1] or truA [WP_005335986.1] or truA [WP_040015467.1]

83. tRNA-dihydrouridine synthase;tRNA-dihydrouridine16 synthase (RXN0-1281)
   NADPH + H+ + a tRNA containing uridine => NADP+ + a tRNA containing 5,6-dihydrouridine  (system)
   Genes: dusB [WP_005330827.1]
   Evidence: PMID 11983710

84. DNA adenine methyltransferase (2.1.1.72-RXN), EC 2.1.1.72
   DNA with A-GO mismatch + S-Adenosyl-L-methionine => S-adenosyl-L-homocysteine + DNA containing N6-methyladenine + H+  (system)
   Genes: NQ560_RS12605 [WP_005333566.1] or NQ560_RS12595 [WP_005333568.1]

85. tRNA (5-carboxymethylaminomethyluridine)-ribose methyltransferase (RXN-11865), EC 2.1.1.207
   5-carbo-me-ami-me-ur-34-tRNALeu + S-Adenosyl-L-methionine => 5-CarboxyMeAmMe-2-O-MeU34-tRNALeu + S-adenosyl-L-homocysteine + H+  (system)
   Genes: NQ560_RS00605 [WP_005331883.1]

86. selenite ABC transporter;selenite  ABC transporter (TRANS-RXN0-479)
   ATP + H2O => ADP + H+ + phosphate  (system)
   Genes: NQ560_RS13575 [WP_005339492.1] or saoA [WP_040015563.1]

87. D-aminoacyl-tRNA deacylase (RXN-15041), EC 3.1.1.96
   D-aminoacyl-tRNAs + H2O => D-Amino-Acids + H+ + an uncharged tRNA  (system)
   Genes: dtd [WP_005335476.1]

88. sulfate  ABC transporter;sulfate ABC transporter (ABC-70-RXN)
   ATP + H2O => ADP + H+ + phosphate  (system)
   Genes: NQ560_RS13575 [WP_005339492.1] or saoA [WP_040015563.1]

89. transport of phosphate (ABC-27-RXN), EC 7.3.2.1
   ATP + H2O => ADP + H+ + phosphate  (system)
   Genes: pstA [WP_005332271.1] or pstC [WP_005332272.1] or NQ560_RS01540 [WP_005332487.1] or WP_147567348.1

90. Transport of L-Ala-D-Glu-meso-A2pm (TRANS-RXN0-268)
   ATP + H2O => ADP + H+ + phosphate  (system)
   Genes: NQ560_RS08370 [WP_005330306.1] or NQ560_RS08365 [WP_005330307.1] or NQ560_RS00095 [WP_005334650.1] or NQ560_RS00085 [WP_005334655.1] or NQ560_RS00080 [WP_005334658.1] or NQ560_RS00090 [WP_040015604.1]

91. Na+ ABC efflux transporter (RXN-19779), EC 7.2.2.4
   ATP + H2O => ADP + H+ + phosphate  (system)
   Genes: NQ560_RS13875 [WP_005330842.1] or NQ560_RS06565 [WP_005331491.1] or NQ560_RS06405 [WP_005331553.1] or NQ560_RS13150 [WP_005333336.1] or NQ560_RS12935 [WP_005333452.1] or NQ560_RS15380 [WP_005334760.1] or NQ560_RS15110 [WP_005334851.1] or NQ560_RS05015 [WP_005335539.1] or NQ560_RS15440 [WP_040015606.1]

92. tRNA cytosine32 2-sulfurtransferase (TRNA-S-TRANSFERASE-RXN)
   ATP + 16S rRNA cytosine + C15812 + H+ + 2 Reduced-ferredoxins => 2-Thiocytosine-32-In-tRNAs + AMP + -Cys- + 2 Oxidized-ferredoxins + diphosphate  (system)
   Genes: NQ560_RS09255 [WP_005331290.1]

93. 10-formyltetrahydrofolate:L-methionyl-tRNAfMet N-formyltransferase (METHIONYL-TRNA-FORMYLTRANSFERASE-RXN), EC 2.1.2.9
   FORMYL-THF-GLU-N + L-methionyl-tRNA(fMet) => N-formyl-L-methionyl-tRNA(fMet) + H+ + H4PteGlun  (system)
   Genes: fmt [WP_005334352.1]

94. transport of glutathione (RXN0-11)
   ATP + H2O => ADP + H+ + phosphate  (system)
   Genes: NQ560_RS08380 [WP_005330296.1] or NQ560_RS08375 [WP_005330297.1] or NQ560_RS13215 [WP_005333314.1] or NQ560_RS13210 [WP_005333316.1] or NQ560_RS13205 [WP_154104224.1]

95. N-acetyl-D-galactosamine PTS;N-acetylglucosamine PTS permease;N-acetyl-D-glucosamine PTS permease (TRANS-RXN-167), EC 2.7.1.193
   Hpr-pi-phospho-L-histidines + N-Acetyl-D-glucosamine => -His- + N-Acetyl-D-glucosamine 6-phosphate  (system)
   Genes: NQ560_RS10995 [WP_005334317.1] or NQ560_RS11000 [WP_005334318.1]
   Evidence: PMID 17933912, 8969209

96. murein transpeptidase;peptidoglycan DD transpeptidase (RXN-11302), EC 3.4.16.4
   2 a peptidoglycan dimer (meso-diaminopimelate containing) => a peptidoglycan with D,D cross-links (meso-diaminopimelate containing) + D-alanine  (system)
   Genes: WP_005331627.1
   Evidence: PMID 11555614

97. dTTP-N-acetylglucosamine diphosphorylase (RXN-19881)
   N-acetyl-alpha-D-glucosamine 1-phosphate + H+ + dTTP => dTDP-N-acetyl-alpha-D-glucosamine + diphosphate  (system)
   Genes: NQ560_RS07195 [WP_005332919.1]

98. peptidoglycan-N-acetylglucosamine deacetylase (RXN-11290), EC 3.5.1.104
   Peptidoglycans + H2O => acetate + Deacetylated-Peptidoglycan  (system)
   Genes: NQ560_RS04050 [WP_005330551.1] or NQ560_RS06465 [WP_005331526.1]

99. tRNA adenosine34 deaminase (RXN0-1081)
   H+ + H2O + [tRNAArg2]-adenosine34 => ammonium + Hypoxanthine-37-In-tRNA-Alanines  (system)
   Genes: tadA [WP_005331869.1]

100. putrescine/spermidine ABC transporter (ABC-24-RXN)
   ATP + H2O => ADP + H+ + phosphate  (system)
   Genes: NQ560_RS08980 [WP_040015300.1] or NQ560_RS08990 [WP_040015301.1] or NQ560_RS08985 [WP_052302905.1]

101. 16S rRNA m5C1407 methyltransferase (RXN-11593), EC 2.1.1.178
   16S-rRNA-cytosine1407 + S-Adenosyl-L-methionine => 16S-rRNA-5-O-methylcytosine1407 + S-adenosyl-L-homocysteine + H+  (system)
   Genes: NQ560_RS07415 [WP_005332849.1]

102. cyclic-di-AMP phosphodiesterase (RXN-19814)
   cyclic di-3',5'-adenylate + H2O => 5'-O-phosphonoadenylyl-(3'rarr5')-adenosine + H+  (system)
   Genes: NQ560_RS13970 [WP_005330801.1]

103. pApA hydrolase (RXN-19815)
   5'-O-phosphonoadenylyl-(3'rarr5')-adenosine + H2O => 2 AMP + H+  (system)
   Genes: WP_040015317.1

104. oleate kinase (RXN-19813)
   ATP + oleate => ADP + oleoyl phosphate  (system)
   Genes: NQ560_RS08100 [WP_005332578.1] or NQ560_RS07370 [WP_005332861.1] or NQ560_RS06845 [WP_005333056.1] or NQ560_RS12405 [WP_005333653.1]

105. fatty acid kinase (RXN-19807)
   ATP + Fatty-Acids => ADP + Acyl-Phosphates  (system)
   Genes: NQ560_RS07370 [WP_005332861.1]

106. 16S rRNA 2'-O-ribose C1402 methyltransferase (RXN-11637), EC 2.1.1.198
   16S rRNA cytosine + S-Adenosyl-L-methionine => 16S-rRNA-2-O-methylcytidine1402 + S-adenosyl-L-homocysteine + H+  (system)
   Genes: rsmI [WP_005335054.1]

107. tRNA m2A37 methyltransferase (RXN0-7007)
   2 Reduced-2Fe-2S-Ferredoxins + 2 S-Adenosyl-L-methionine + 16S -rRNA adenine => S-adenosyl-L-homocysteine + 5'-deoxyadenosine + L-methionine + 2 Oxidized-2Fe-2S-Ferredoxins + 2-O-methyladenosine1067 in 23S rRNA  (system)
   Genes: rlmN [WP_005334345.1]